Methylglyoxal Metabolism in Clostridioides difficile CD196
Subsystem of CD196_heme (qBioTurin/EpiCell_CDifficile), a genome-scale metabolic model of Clostridioides difficile CD196. It holds 3 reactions and 3 genes.
The model file names no subsystems; reactions are grouped by the subsystem or pathway that their identifiers have in BiGG, VMH, KEGG or MetaCyc, so a group may be only a fragment of its pathway.

reaction | equation | compartment | EC | gene rule | PMID
methylglyoxal synthase | Dihydroxyacetone phosphate → phosphate + methylglyoxal | cytosol | 4.2.3.3 | 645462.11.peg.1061 | -
lactoylglutathione lyase | Reduced glutathione + methylglyoxal → (R)-S-lactoylglutathionate(1-) | cytosol | 4.4.1.5 | 645462.11.peg.1041 | -
hydroxyacylglutathione hydrolase | H2O + (R)-S-lactoylglutathionate(1-) → H+ + (R)-lactate + Reduced glutathione | cytosol | 3.1.2.6 | 645462.11.peg.2741 | -

Genes: 645462.11.peg.2741, 645462.11.peg.1041, 645462.11.peg.1061